bin1.mdl (vicru93/Community-scale-metabolic-modelling-in-AD): Glyoxylate and dicarboxylate metabolism
Organism: an organism or community that the file does not name
6 reactions and 16 genes.
The model file names no subsystems; reactions are grouped by the subsystem or pathway that their identifiers have in BiGG, VMH, KEGG or MetaCyc, so a group may be only a fragment of its pathway.

- NADPH + Glyoxalate + H+ -> NADP + Glycolate in the cytosol. Glycolate:NADP+ oxidoreductase (EC 1.1.1.26, 1.1.1.79), encoded by bin1_IDBA_re-assembly_contigs.fa_assembly.RAST.CDS.1149 or bin1_IDBA_re-assembly_contigs.fa_assembly.RAST.CDS.1149.
- NADH + Glyoxalate + H+ -> NAD + Glycolate in the cytosol. Glycolate:NAD+ oxidoreductase (EC 1.1.99.14, 1.1.1.26, 1.1.1.29), encoded by bin1_IDBA_re-assembly_contigs.fa_assembly.RAST.CDS.1149.
- H2O + NAD + Glyoxalate <-> NADH + 2 H+ + Oxalate in the cytosol. aldehyde dehydrogenase (glyoxylate, NAD), encoded by bin1_IDBA_re-assembly_contigs.fa_assembly.RAST.CDS.1101 and bin1_IDBA_re-assembly_contigs.fa_assembly.RAST.CDS.770 and bin1_IDBA_re-assembly_contigs.fa_assembly.RAST.CDS.1101_mRNA and bin1_IDBA_re-assembly_contigs.fa_assembly.RAST.CDS.770_mRNA.
- 2 H2O + O2 -> 2 H2O2 in the cytosol. hydrogen-peroxide:hydrogen-peroxide oxidoreductase (EC 1.11.1.6, 1.11.1.21), encoded by bin1_IDBA_re-assembly_contigs.fa_assembly.RAST.CDS.1441_mRNA and bin1_IDBA_re-assembly_contigs.fa_assembly.RAST.CDS.1441.
- NAD + Formate -> NADH + CO2 in the cytosol. Formate:NAD+ oxidoreductase (EC 1.17.1.9, 1.2.1.2), encoded by bin1_IDBA_re-assembly_contigs.fa_assembly.RAST.CDS.948 and bin1_IDBA_re-assembly_contigs.fa_assembly.RAST.CDS.1543 and bin1_IDBA_re-assembly_contigs.fa_assembly.RAST.CDS.948_mRNA and bin1_IDBA_re-assembly_contigs.fa_assembly.RAST.CDS.1544 and bin1_IDBA_re-assembly_contigs.fa_assembly.RAST.CDS.59.
- H2O + 2-Phosphoglycolate -> Phosphate + Glycolate in the cytosol. 2-Phosphoglycolate phosphohydrolase (EC 3.1.3.18), encoded by bin1_IDBA_re-assembly_contigs.fa_assembly.RAST.CDS.341_mRNA and bin1_IDBA_re-assembly_contigs.fa_assembly.RAST.CDS.341 and bin1_IDBA_re-assembly_contigs.fa_assembly.RAST.CDS.1165_mRNA and bin1_IDBA_re-assembly_contigs.fa_assembly.RAST.CDS.1165.

Genes: bin1_IDBA_re-assembly_contigs.fa_assembly.RAST.CDS.1149, bin1_IDBA_re-assembly_contigs.fa_assembly.RAST.CDS.1101, bin1_IDBA_re-assembly_contigs.fa_assembly.RAST.CDS.770, bin1_IDBA_re-assembly_contigs.fa_assembly.RAST.CDS.1101_mRNA, bin1_IDBA_re-assembly_contigs.fa_assembly.RAST.CDS.770_mRNA, bin1_IDBA_re-assembly_contigs.fa_assembly.RAST.CDS.1441_mRNA, bin1_IDBA_re-assembly_contigs.fa_assembly.RAST.CDS.1441, bin1_IDBA_re-assembly_contigs.fa_assembly.RAST.CDS.948, bin1_IDBA_re-assembly_contigs.fa_assembly.RAST.CDS.1543, bin1_IDBA_re-assembly_contigs.fa_assembly.RAST.CDS.948_mRNA, bin1_IDBA_re-assembly_contigs.fa_assembly.RAST.CDS.1544, bin1_IDBA_re-assembly_contigs.fa_assembly.RAST.CDS.59, bin1_IDBA_re-assembly_contigs.fa_assembly.RAST.CDS.341_mRNA, bin1_IDBA_re-assembly_contigs.fa_assembly.RAST.CDS.341, bin1_IDBA_re-assembly_contigs.fa_assembly.RAST.CDS.1165_mRNA, bin1_IDBA_re-assembly_contigs.fa_assembly.RAST.CDS.1165